iCHO_K1_used (KontoravdiLab/Bilevel-strain-design): SINK
Organism: an organism or community that the file does not name
3 reactions.

Boundary reactions, endoplasmic reticulum, both ways: protein-linked asparagine residue (N-glycosylation site).

Boundary reactions, Golgi apparatus, both ways: protein-linked serine or threonine residue (O-glycosylation site).

Boundary reactions, cytosol, both ways: Tyr-194 of apo-glycogenin protein (primer for glycogen synthesis).